One subsystem of 1160721.0 (lanl/friendlyNets), a genome-scale metabolic model of Ruminococcus bicirculans (ex Wegman et al. 2014): 15 reactions and 21 genes.
The model file names no subsystems; reactions are grouped by the subsystem or pathway that their identifiers have in BiGG, VMH, KEGG or MetaCyc, so a group may be only a fragment of its pathway.

- H2O + 2 ATP + CO2 + NH3 -> Carbamoylphosphate + 2 ADP + Phosphate + 3 H+ in the cytosol. Carbon-dioxide:ammonia ligase (ADP-forming,carbamate-phosphorylating) (EC 6.3.4.16, 6.3.4.16-), encoded by CCO05973.1.
- O2 + H2O + L-Aspartate -> NH3 + H2O2 + Oxaloacetate in the cytosol. L-Aspartic acid:oxygen oxidoreductase (deaminating) (EC 1.4.3.16, 1.4.3.2), encoded by CCO04933.1.
- 2-Oxoglutarate + L-Aspartate <-> L-Glutamate + Oxaloacetate in the cytosol. L-Aspartate:2-oxoglutarate aminotransferase (EC 2.6.1.1), encoded by CCO06023.1 or CCO05869.1.
- 2-Oxoglutarate + L-Alanine <-> Pyruvate + L-Glutamate in the cytosol. L-Alanine:2-oxoglutarate aminotransferase (EC 2.6.1.2), encoded by CCO03771.1.
- L-Glutamine + D-fructose-6-phosphate <-> L-Glutamate + D-Glucosamine phosphate in the cytosol. L-glutamine:D-fructose-6-phosphate isomerase (deaminating) (EC 2.6.1.16), encoded by CCO04338.1 or CCO04714.1.
- GABA + 2-Oxoglutarate <-> 4-Oxobutanoate + L-Glutamate in the cytosol. 4-Aminobutanoate:2-oxoglutarate aminotransferase (EC 2.6.1.19), encoded by CCO06197.1.
- ATP + NH3 + L-Glutamate -> ADP + Phosphate + L-Glutamine + H+ in the cytosol. L-Glutamate:ammonia ligase (ADP-forming) (EC 6.3.1.2), encoded by CCO05672.1 or CCO04593.1.
- L-Glutamine + H2O + ATP + L-Aspartate -> L-Asparagine + PPi + AMP + L-Glutamate + 2 H+ in the cytosol. L-aspartate:L-glutamine amido-ligase (AMP-forming) (EC 6.3.5.4), encoded by CCO05134.1.
- H2O + NADP + L-Glutamate <-> NADPH + NH3 + 2-Oxoglutarate + H+ in the cytosol. L-Glutamate:NADP+ oxidoreductase (deaminating) (EC 1.4.1.3, 1.4.1.4), encoded by CCO06268.1 or CCO04144.1 or CCO04188.1 or CCO06267.1.
- NADP + 2 L-Glutamate <-> NADPH + 2-Oxoglutarate + L-Glutamine + H+ in the cytosol. L-Glutamate:NADP+ oxidoreductase (transaminating) (EC 1.4.1.13), encoded by CCO06268.1 and (CCO04188.1 or CCO06267.1).
- H2O + L-Glutamine -> NH3 + L-Glutamate in the cytosol. L-Glutamine amidohydrolase (EC 3.5.1.2, 3.5.1.38, 6.3.5.4), encoded by CCO05788.1 or CCO04592.1 or CCO05789.1.
- L-Glutamine + 6-O-phosphonato-beta-D-fructofuranose -> L-Glutamate + D-Glucosamine phosphate in the cytosol. L-glutamine:D-fructose-6-phosphate isomerase (deaminating) (EC 2.6.1.16), no gene assigned.
- H2O + L-Asparagine -> NH3 + L-Aspartate in the cytosol. L-Asparagine amidohydrolase (EC 3.5.1.1, 3.5.1.38), encoded by CCO04159.1.
- Citrulline + ATP + L-Aspartate -> PPi + AMP + 2 H+ + L-Argininosuccinate in the cytosol. L-Citrulline:L-aspartate ligase (AMP-forming) (EC 6.3.4.5), encoded by CCO05468.1.
- L-Argininosuccinate <-> L-Arginine + Fumarate in the cytosol. 2-(Nomega-L-arginino)succinate arginine-lyase (fumarate-forming) (EC 4.3.2.1), encoded by CCO05470.1.

Genes: CCO04933.1, CCO05134.1, CCO03771.1, CCO05470.1, CCO04338.1, CCO04714.1, CCO06197.1, CCO05672.1, CCO04593.1, CCO05973.1, CCO05788.1, CCO04592.1, CCO05789.1, CCO06268.1, CCO04144.1, CCO04188.1, CCO06267.1, CCO06023.1, CCO05869.1, CCO05468.1, CCO04159.1

Subsystem: Alanine, aspartate and glutamate metabolism